Cholesterol metabolism in Escherichia coli MP021552 12
Subsystem of AGORA2 Escherichia coli MP021552 12, a genome-scale metabolic model of Escherichia coli MP021552 12, version 2.01. It holds 5 reactions and 6 genes.

1. Dimethylallyltranstransferase, EC 2.5.1.1
   Dimethylallyl diphosphate + Isopentenyl diphosphate → Geranyl diphosphate + Diphosphate  (cytosol)
   Genes: unknown gene and ECMP02155212_RS08745 and unknown gene and (WP_000347235.1 or ECMP02155212_RS23005)

2. Geranyltranstransferase, EC 2.5.1.10
   Geranyl diphosphate + Isopentenyl diphosphate → Farnesyl diphosphate + Diphosphate  (cytosol)
   Genes: (unknown gene and ECMP02155212_RS08745 and unknown gene and (WP_000347235.1 or ECMP02155212_RS23005)) or (ECMP02155212_RS23005 or WP_000347235.1)

3. Farnesyltranstransferase, EC 2.5.1.29
   Farnesyl diphosphate + Isopentenyl diphosphate → 2-trans,6-trans,10-trans-geranylgeranyl diphosphate(3-) + Diphosphate  (cytosol)
   Genes: ECMP02155212_RS08745

4. Farnesyltranstransferase (Trans, Trans, Cis-Geranylgeranyl Diphosphate-Generating), EC 2.5.1.-
   Farnesyl diphosphate + Isopentenyl diphosphate → Diphosphate + trans,trans,cis-Geranylgeranyl diphosphate  (cytosol)
   Genes: ECMP02155212_RS24705

5. Squalene epoxidase (nad[c])
   H+ + NADH + O2 + squalene → (S)-2,3-epoxysqualene + H2O + NAD+  (cytosol)
   Genes: WP_001461838.1 or WP_001373648.1

Genes: ECMP02155212_RS08745, WP_000347235.1, ECMP02155212_RS23005, ECMP02155212_RS24705, WP_001461838.1, WP_001373648.1